EMBL GEMs Parasutterella excrementihominis YIT 11859: Nucleotide Salvage Pathway
Organism: Parasutterella excrementihominis YIT 11859
72 reactions and 34 genes.
The model file names no subsystems; reactions are grouped by the subsystem or pathway that their identifiers have in BiGG, VMH, KEGG or MetaCyc, so a group may be only a fragment of its pathway.

- AMP + ATP <-> 2 ADP in the cytosol. Adenylate kinase (EC 2.7.4.3), encoded by adk [WP_008864831_1].
- ADPribose + H2O -> AMP + 2 H+ + Alpha-D-Ribose 5-phosphate in the cytosol. ADPribose diphosphatase (EC 3.6.1.13), encoded by HMPREF9439_RS07925 [WP_008864464_1] or HMPREF9439_RS12080 [WP_008865063_1].
- 2 ATP + H+ -> P1,P4-Bis(5'-adenosyl) tetraphosphate + Diphosphate in the cytosol. Ap4A synthetase (EC 2.7.7), encoded by lysS [WP_008864334_1].
- P1,P4-Bis(5'-adenosyl) tetraphosphate + H2O -> 2 ADP + 2 H+ in the cytosol. Ap4A hydrolase (EC 3.6.1.41), encoded by HMPREF9439_RS11655 [WP_008810179_1].
- ATP + H+ + H2O -> ITP + Ammonium in the cytosol. ATP amine hydrolysis (spontaneous) (EC 3.5.4.18), spontaneous (no gene).
- H2O + ITP -> H+ + IDP + Phosphate in the cytosol. Nucleoside-triphosphatase (ITP) (EC 3.6.1.5), encoded by rsgA [WP_008864733_1].
- H2O + ITP -> H+ + IMP + Diphosphate in the cytosol. Nucleoside triphosphate pyrophosphorylase (itp) (EC 3.6.1.8), encoded by rdgB [WP_008812046_1].
- H2O + IMP -> Inosine + Phosphate in the cytosol. 5'-nucleotidase (IMP) (EC 3.1.3.5), encoded by surE [WP_008863881_1].
- ATP + Inosine -> ADP + H+ + IMP in the cytosol. Insosine kinase (EC 2.7.1.73), no gene assigned.
- Cytosine + H+ + H2O -> Ammonium + Uracil in the cytosol. Cytosine deaminase (EC 3.5.4.1), encoded by WP_008812038.1.
- 5-Phospho-alpha-D-ribose 1-diphosphate + Uracil -> Diphosphate + UMP in the cytosol. Uracil phosphoribosyltransferase (EC 2.4.2.9), encoded by upp [WP_008810638_1].
- H2O + UMP -> Phosphate + Uridine in the cytosol. 5'-nucleotidase (UMP) (EC 3.1.3.5), encoded by surE [WP_008863881_1] or HMPREF9439_RS09140 [WP_008864600_1].
- GTP + Uridine -> GDP + H+ + UMP in the cytosol. Uridine kinase (GTP:Uridine) (EC 2.7.1.48), no gene assigned.
- ATP + UMP <-> ADP + UDP in the cytosol. UMP kinase (EC 2.7.4.4), encoded by cmk [WP_008810806_1] or pyrH [WP_008863283_1].
- ATP + CMP <-> ADP + CDP in the cytosol. Cytidylate kinase (CMP) (EC 2.7.4.25), encoded by cmk [WP_008810806_1].
- ATP + CDP <-> ADP + CTP in the cytosol. Nucleoside-diphosphate kinase (ATP:CDP) (EC 2.7.4.6), encoded by ndk [WP_008811549_1].
- CTP + H2O -> CDP + H+ + Phosphate in the cytosol. Nucleoside-triphosphatase (CTP) (EC 3.6.1.5), encoded by rsgA [WP_008864733_1].
- CDP + Reduced thioredoxin -> DCDP + H2O + Oxidized thioredoxin in the cytosol. Ribonucleoside-diphosphate reductase (CDP) (EC 1.17.4.1), encoded by trxA [WP_008810816_1] or HMPREF9439_RS03565 [WP_008863737_1].
- ATP + DCMP <-> ADP + DCDP in the cytosol. Cytidylate kinase (dCMP) (EC 2.7.4.25), encoded by cmk [WP_008810806_1].
- ATP + DCDP <-> ADP + DCTP in the cytosol. Nucleoside-diphosphate kinase (ATP:dCDP) (EC 2.7.4.6), encoded by ndk [WP_008811549_1].
- DCTP + H2O -> DCMP + H+ + Diphosphate in the cytosol. Nucleoside triphosphate pyrophosphorylase (dctp) (EC 3.6.1.65), encoded by HMPREF9439_RS10715 [WP_008864870_1].
- DCMP + H2O -> Deoxycytidine + Phosphate in the cytosol. 5'-nucleotidase (dCMP) (EC 3.1.3.89), encoded by surE [WP_008863881_1] or HMPREF9439_RS09140 [WP_008864600_1].
- CTP + H2O -> CMP + H+ + Diphosphate in the cytosol. Nucleoside triphosphate pyrophosphorylase (ctp) (EC 3.6.1.8), encoded by HMPREF9439_RS10715 [WP_008864870_1].
- CTP + Reduced thioredoxin -> DCTP + H2O + Oxidized thioredoxin in the cytosol. Ribonucleoside triphosphate reductase  CTP (EC 1.17.4.2), encoded by HMPREF9439_RS07450 [WP_008811800_1].
- ATP + DAMP <-> ADP + DADP in the cytosol. Deoxyadenylate kinase (EC 2.7.4.3), encoded by HMPREF9439_RS01430 [WP_008863431_1] or adk [WP_008864831_1].
- ATP + DADP <-> ADP + DATP in the cytosol. Nucleoside-diphosphate kinase (ATP:dADP) (EC 2.7.4.6), encoded by ndk [WP_008811549_1].
- ATP + DGMP <-> ADP + DGDP in the cytosol. Deoxyguanylate kinase (dGMP:ATP) (EC 2.7.4.8), encoded by gmk [WP_008863385_1].
- ATP + DGDP <-> ADP + DGTP in the cytosol. Nucleoside-diphosphate kinase (ATP:dGDP) (EC 2.7.4.6), encoded by ndk [WP_008811549_1].
- DGTP + H2O -> Deoxyguanosine + Inorganic triphosphate in the cytosol. Nucleoside triphosphate tripolyhydrolase (EC 3.1.5.1), encoded by HMPREF9439_RS11175 [WP_040603650_1].
- 2 GTP -> 2 Diphosphate + Cyclic diguanosine monophosphate in the cytosol. Diguanylate cyclase, encoded by HMPREF9439_RS01695 [WP_008810299_1] or HMPREF9439_RS01880 [WP_008810458_1] or HMPREF9439_RS00740 [WP_008810900_1] or HMPREF9439_RS05585 [WP_008812289_1] or HMPREF9439_RS07720 [WP_008864437_1] or HMPREF9439_RS10755 [WP_008864878_1] or HMPREF9439_RS10760 [WP_008864879_1].
- GTP + H+ + H2O -> Ammonium + XTP in the cytosol. GTP amine hydrolysis (spontaneous), spontaneous (no gene).
- H2O + XTP -> H+ + Diphosphate + Xanthosine 5'-phosphate in the cytosol. Nucleoside triphosphate pyrophosphorylase (xtp) (EC 3.6.1.66), encoded by rdgB [WP_008812046_1].
- H2O + Xanthosine 5'-phosphate -> Phosphate + Xanthosine in the cytosol. 5'-nucleotidase (XMP) (EC 3.1.3.5), encoded by surE [WP_008863881_1] or HMPREF9439_RS09140 [WP_008864600_1].
- H2O + Xanthosine -> D-Ribose + Xanthine in the cytosol. Xanthosine hydrolase (EC 3.2.2.1), no gene assigned.
- 5-Phospho-alpha-D-ribose 1-diphosphate + Xanthine -> Diphosphate + Xanthosine 5'-phosphate in the cytosol. Xanthine phosphoribosyltransferase (EC 2.4.2.8), encoded by HMPREF9439_RS04510 [WP_008811563_1].
- Guanine + 5-Phospho-alpha-D-ribose 1-diphosphate -> GMP + Diphosphate in the cytosol. Guanine phosphoribosyltransferase (EC 2.4.2.8), encoded by HMPREF9439_RS04510 [WP_008811563_1].
- ATP + GMP <-> ADP + GDP in the cytosol. Guanylate kinase (GMP:ATP) (EC 2.7.4.8), encoded by gmk [WP_008863385_1].
- GMP + H2O -> Guanosine + Phosphate in the cytosol. 5'-nucleotidase (GMP) (EC 3.1.3.5), encoded by surE [WP_008863881_1] or HMPREF9439_RS09140 [WP_008864600_1].
- ATP + Guanosine -> ADP + GMP + H+ in the cytosol. Guanosine kinase (EC 2.7.1.73), no gene assigned.
- H2O + 5-Phosphoguanylyl(3->5)guanosine -> 2 GMP + H+ in the cytosol. Linear diguanylate phosphodiesterase, no gene assigned.
- ATP + GDP <-> ADP + GTP in the cytosol. Nucleoside-diphosphate kinase (ATP:GDP) (EC 2.7.4.6), encoded by ndk [WP_008811549_1].
- ATP + UDP <-> ADP + UTP in the cytosol. Nucleoside-diphosphate kinase (ATP:UDP) (EC 2.7.4.6), encoded by ndk [WP_008811549_1].
- Reduced thioredoxin + UTP -> DUTP + H2O + Oxidized thioredoxin in the cytosol. Ribonucleoside triphosphate reductase  UTP (EC 1.17.4.2), encoded by HMPREF9439_RS07450 [WP_008811800_1].
- DUTP + H2O -> DUMP + H+ + Diphosphate in the cytosol. DUTP diphosphatase (EC 3.6.1.23), encoded by dut [WP_008864824_1].
- DUMP + H2O -> Deoxyuridine + Phosphate in the cytosol. 5'-nucleotidase (dUMP) (EC 3.1.3.89), encoded by surE [WP_008863881_1] or HMPREF9439_RS09140 [WP_008864600_1].
- ATP + Deoxyuridine -> ADP + DUMP + H+ in the cytosol. Deoxyuridine kinase (ATP:Deoxyuridine) (EC 2.7.1.21), no gene assigned.
- DUMP + 5,10-Methylenetetrahydrofolate -> 7,8-Dihydrofolate + DTMP in the cytosol. Thymidylate synthase (EC 2.1.1.45), encoded by thyA [WP_008863584_1].
- ATP + DTMP <-> ADP + DTDP in the cytosol. DTMP kinase (EC 2.7.4.9), encoded by tmk [WP_008864576_1].
- ATP + DTDP <-> ADP + DTTP in the cytosol. Nucleoside-diphosphate kinase (ATP:dTDP) (EC 2.7.4.6), encoded by ndk [WP_008811549_1].
- DTMP + H2O -> Phosphate + Thymidine in the cytosol. 5'-nucleotidase (dTMP) (EC 3.1.3.89), encoded by surE [WP_008863881_1] or HMPREF9439_RS09140 [WP_008864600_1].
- ATP + Thymidine -> ADP + DTMP + H+ in the cytosol. Thymidine kinase (ATP:thymidine) (EC 2.7.1.21), no gene assigned.
- Phosphate + Thymidine <-> 2-Deoxy-D-ribose 1-phosphate + Thymine in the cytosol. Thymidine phosphorylase (EC 2.4.2.4), no gene assigned.
- Deoxyadenosine + Phosphate <-> 2-Deoxy-D-ribose 1-phosphate + Adenine in the cytosol. Purine-nucleoside phosphorylase (Deoxyadenosine) (EC 2.4.2.1), no gene assigned.
- Deoxyinosine + Phosphate <-> 2-Deoxy-D-ribose 1-phosphate + Hypoxanthine in the cytosol. Purine-nucleoside phosphorylase (Deoxyinosine) (EC 2.4.2.4), no gene assigned.
- Hypoxanthine + 5-Phospho-alpha-D-ribose 1-diphosphate -> IMP + Diphosphate in the cytosol. Hypoxanthine phosphoribosyltransferase (Hypoxanthine) (EC 2.4.2.8), encoded by HMPREF9439_RS04510 [WP_008811563_1].
- ATP + DUMP <-> ADP + DUDP in the cytosol. Uridylate kinase (dUMP) (EC 2.7.4.9), encoded by pyrH [WP_008863283_1] or tmk [WP_008864576_1].
- ATP + DUDP <-> ADP + DUTP in the cytosol. Nucleoside-diphosphate kinase (ATP:dUDP) (EC 2.7.4.6), encoded by ndk [WP_008811549_1].
- ATP + H+ + Nicotinate D-ribonucleotide <-> Deamino-NAD+ + Diphosphate in the cytosol. Nicotinate-nucleotide adenylyltransferase (EC 2.7.7.18), encoded by nadD [WP_008863641_1].
- DIMP + H2O -> Deoxyinosine + Phosphate in the cytosol. 5'-nucleotidase (dIMP), encoded by surE [WP_008863881_1].
- CMP + H2O -> Cytidine + Phosphate in the cytosol. 5'-nucleotidase (CMP) (EC 3.1.3.91), encoded by surE [WP_008863881_1] or HMPREF9439_RS09140 [WP_008864600_1].
- DAMP + H2O -> Deoxyadenosine + Phosphate in the cytosol. 5'-nucleotidase (dAMP) (EC 3.1.3.89), encoded by surE [WP_008863881_1] or HMPREF9439_RS09140 [WP_008864600_1].
- Deoxyadenosine + H+ + H2O -> Deoxyinosine + Ammonium in the cytosol. Deoxyadenosine deaminase (EC 3.5.4.4), encoded by HMPREF9439_RS08260 [WP_008864507_1].
- AMP + H2O -> Adenosine + Phosphate in the cytosol. 5'-nucleotidase (AMP) (EC 3.1.3.5), encoded by surE [WP_008863881_1] or HMPREF9439_RS09140 [WP_008864600_1].
- Adenosine + H+ + H2O -> Inosine + Ammonium in the cytosol. Adenosine deaminase (EC 3.5.4.4), encoded by HMPREF9439_RS08260 [WP_008864507_1].
- DGMP + H2O -> Deoxyguanosine + Phosphate in the cytosol. 5'-nucleotidase (dGMP) (EC 3.1.3.89), encoded by surE [WP_008863881_1] or HMPREF9439_RS09140 [WP_008864600_1].
- GTP + H2O -> GDP + H+ + Phosphate in the cytosol. Nucleoside-triphosphatase (GTP) (EC 3.6.5.6), encoded by rsgA [WP_008864733_1].
- ADP + Reduced thioredoxin -> DADP + H2O + Oxidized thioredoxin in the cytosol. Ribonucleoside-diphosphate reductase (ADP) (EC 1.17.4.1), encoded by trxA [WP_008810816_1] or HMPREF9439_RS03565 [WP_008863737_1].
- GDP + Reduced thioredoxin -> DGDP + H2O + Oxidized thioredoxin in the cytosol. Ribonucleoside-diphosphate reductase (GDP) (EC 1.17.4.1), encoded by trxA [WP_008810816_1] or HMPREF9439_RS03565 [WP_008863737_1].
- Reduced thioredoxin + UDP -> DUDP + H2O + Oxidized thioredoxin in the cytosol. Ribonucleoside-diphosphate reductase (UDP) (EC 1.17.4.1), encoded by trxA [WP_008810816_1] or HMPREF9439_RS03565 [WP_008863737_1].
- ATP + Reduced thioredoxin -> DATP + H2O + Oxidized thioredoxin in the cytosol. Ribonucleoside triphosphate reductase  ATP (EC 1.17.4.2), encoded by HMPREF9439_RS07450 [WP_008811800_1].
- ATP + Flavodoxin (reduced) - obsolete -> DATP + H2O + Flavodoxin (oxidized) - obsolete in the cytosol. Ribonucleoside-triphosphate reductase (ATP) (flavodoxin), no gene assigned.
- GTP + Reduced thioredoxin -> DGTP + H2O + Oxidized thioredoxin in the cytosol. Ribonucleoside triphosphate reductase  GTP (EC 1.17.4.2), encoded by HMPREF9439_RS07450 [WP_008811800_1].